Biosynthesis of secondary metabolites - Panicum hallii (Hall's panicgrass) (part 5 of 5)
KEGG pathway phai01110
Organism: Panicum hallii (Hall's panicgrass) (Eukaryotes > Plants > Monocots > Grass family)
The steps and any description are KEGG's general ones. This genome's genes are matched to them by orthology.

[Further reactions]
Apigenin <=> Luteolin. Apigenin + [Reduced NADPH---hemoprotein reductase] + Oxygen <=> Luteolin + [Oxidized NADPH---hemoprotein reductase] + H2O (R06537, EC 1.14.14.81, 1.14.14.82). Catalysed by flavonoid 3'-monooxygenase: 112878303, 112903334; flavonoid 3',5'-hydroxylase: 112877217.
Naringenin <=> Apigenin. Naringenin + [Reduced NADPH---hemoprotein reductase] + Oxygen <=> Apigenin + [Oxidized NADPH---hemoprotein reductase] + 2 H2O (R12278, EC 1.14.19.76). Catalysed by flavone synthase II: 112900040.
(S)-4-Hydroxymandelonitrile <=> Hydrogen cyanide. (S)-4-Hydroxymandelonitrile <=> Hydrogen cyanide + 4-Hydroxybenzaldehyde (R02676, EC 4.1.2.11). Catalysed by hydroxymandelonitrile lyase: 112902845, 112903789.
Succinate <=> Succinyl-CoA. GTP + Succinate + CoA <=> GDP + Orthophosphate + Succinyl-CoA (R00432, EC 6.2.1.4). Catalysed by succinyl-CoA synthetase alpha subunit: 112880426; succinyl-CoA synthetase beta subunit: 112877575.
Succinate <=> Succinyl-CoA. ITP + Succinate + CoA <=> IDP + Orthophosphate + Succinyl-CoA (R00727, EC 6.2.1.4). Catalysed by succinyl-CoA synthetase alpha subunit: 112880426; succinyl-CoA synthetase beta subunit: 112877575.
Succinate <=> Fumarate. Quinone + Succinate <=> Hydroquinone + Fumarate (R02164, EC 1.3.5.1). Catalysed by succinate dehydrogenase (ubiquinone) flavoprotein subunit: 112872570, 112897422; succinate dehydrogenase (ubiquinone) iron-sulfur subunit: 112879299, 112896994; succinate dehydrogenase (ubiquinone) cytochrome b560 subunit: 112878921, 112899739; succinate dehydrogenase (ubiquinone) subunit 4: 112887829.
O-Phospho-L-homoserine <=> L-Cystathionine. O-Phospho-L-homoserine + L-Cysteine <=> L-Cystathionine + Orthophosphate (R13363, EC 2.5.1.160). Catalysed by plant cystathionine gamma-synthase: 112875885, 112876249, 112876355.
L-Threonine <=> Glycine. L-Threonine <=> Glycine + Acetaldehyde (R00751, EC 4.1.2.48). Catalysed by threonine aldolase: 112899729, 112901293.
L-Threonine <=> 2-Oxobutanoate. L-Threonine <=> 2-Oxobutanoate + Ammonia (R00996, EC 4.3.1.19). Catalysed by threonine dehydratase: 112876520.
Abscisate <=> 8'-Hydroxyabscisate. Abscisate + [Reduced NADPH---hemoprotein reductase] + Oxygen <=> 8'-Hydroxyabscisate + [Oxidized NADPH---hemoprotein reductase] + H2O (R07202, EC 1.14.14.137). Catalysed by (+)-abscisic acid 8'-hydroxylase: 112879339, 112897089, 112901462.
dTDP-L-rhamnose <=> dTDP-4-oxo-6-deoxy-D-glucose. dTDP-L-rhamnose + NADP+ <=> dTDP-4-oxo-6-deoxy-D-glucose + NADPH + H+ (R08935, EC 1.1.1.-). Catalysed by 3,5-epimerase/4-reductase: 112893336.
Geranyl diphosphate <=> (+)-Linalool. Geranyl diphosphate + H2O <=> (+)-Linalool + Diphosphate (R07631, EC 4.2.3.25). Catalysed by (3S)-linalool synthase: 112877004, 112877011.
Geranyl diphosphate <=> all-trans-Nonaprenyl diphosphate. Geranyl diphosphate + 7 Isopentenyl diphosphate <=> all-trans-Nonaprenyl diphosphate + 7 Diphosphate (R09250, EC 2.5.1.84). Catalysed by all-trans-nonaprenyl-diphosphate synthase: 112883879, 112884053.
delta-Carotene <=> epsilon-Carotene (R07840, EC 5.5.1.18). Catalysed by lycopene epsilon-cyclase: 112895026.
beta-Carotene <=> 9-cis-beta-Carotene (R10282, EC 5.2.1.14). Catalysed by beta-carotene isomerase: 112903162.
9-cis-beta-Carotene <=> 9-cis-10'-Apo-beta-carotenal. 9-cis-beta-Carotene + Oxygen <=> 9-cis-10'-Apo-beta-carotenal + beta-Ionone (R10557, EC 1.13.11.68). Catalysed by 9-cis-beta-carotene 9',10'-cleaving dioxygenase: 112900836.
9-cis-10'-Apo-beta-carotenal <=> Carlactone. 9-cis-10'-Apo-beta-carotenal + 2 Oxygen <=> Carlactone + (2E,4E,6E)-7-Hydroxy-4-methylhepta-2,4,6-trienal (R10558, EC 1.13.11.69). Catalysed by carlactone synthase / all-trans-10'-apo-beta-carotenal 13,14-cleaving dioxygenase: 112894589, 112894614, 112903092.
Links Echinenone and 3'-Hydroxyechinenone. Echinenone + 2 Reduced ferredoxin + H+ + Oxygen <=> 3'-Hydroxyechinenone + 2 Oxidized ferredoxin + H2O (R07561, EC 1.14.15.24). Catalysed by beta-carotene 3-hydroxylase: 112875902, 112898761.
Links 3'-Hydroxyechinenone and Adonixanthin. 3'-Hydroxyechinenone + 2 Reduced ferredoxin + H+ + Oxygen <=> Adonixanthin + 2 Oxidized ferredoxin + H2O (R07569, EC 1.14.15.24). Catalysed by beta-carotene 3-hydroxylase: 112875902, 112898761.
Echinenone <=> 3-Hydroxyechinenone. Echinenone + 2 Reduced ferredoxin + H+ + Oxygen <=> 3-Hydroxyechinenone + 2 Oxidized ferredoxin + H2O (R07562, EC 1.14.15.24). Catalysed by beta-carotene 3-hydroxylase: 112875902, 112898761.
3-Hydroxyechinenone <=> Adonixanthin. 3-Hydroxyechinenone + 2 Reduced ferredoxin + H+ + Oxygen <=> Adonixanthin + 2 Oxidized ferredoxin + H2O (R07570, EC 1.14.15.24). Catalysed by beta-carotene 3-hydroxylase: 112875902, 112898761.
Dihydrokaempferol <=> Taxifolin. Dihydrokaempferol + [Reduced NADPH---hemoprotein reductase] + Oxygen <=> Taxifolin + [Oxidized NADPH---hemoprotein reductase] + H2O (R03124, EC 1.14.14.81, 1.14.14.82). Catalysed by flavonoid 3'-monooxygenase: 112878303, 112903334; flavonoid 3',5'-hydroxylase: 112877217.
Dihydrokaempferol <=> Kaempferol. Dihydrokaempferol + 2-Oxoglutarate + Oxygen <=> Kaempferol + Succinate + CO2 + H2O (R03126, EC 1.14.20.6). Catalysed by flavonol synthase: 112882371.
Kaempferol <=> Quercetin. Kaempferol + [Reduced NADPH---hemoprotein reductase] + Oxygen <=> Quercetin + [Oxidized NADPH---hemoprotein reductase] + H2O (R06538, EC 1.14.14.81, 1.14.14.82). Catalysed by flavonoid 3'-monooxygenase: 112878303, 112903334; flavonoid 3',5'-hydroxylase: 112877217.
cis-3,4-Leucopelargonidin <=> Dihydrokaempferol. cis-3,4-Leucopelargonidin + 2-Oxoglutarate + Oxygen <=> Dihydrokaempferol + Succinate + CO2 + H2O (R06540, EC 1.14.20.4). Catalysed by anthocyanidin synthase: 112888327.
Pelargonidin <=> Pelargonidin 3-O-glucoside. Pelargonidin + UDP-glucose <=> Pelargonidin 3-O-glucoside + UDP (R06534, EC 2.4.1.115). Catalysed by anthocyanidin 3-O-glucosyltransferase: 112889920.
Fe-coproporphyrin III <=> Coproporphyrin III. Fe-coproporphyrin III + 2 H+ <=> Coproporphyrin III + Fe2+ (R11329, EC 4.99.1.9). Catalysed by protoporphyrin/coproporphyrin ferrochelatase: 112881689, 112901438.
Aminofructose 6-phosphate <=> Iminoerythrose 4-phosphate. Aminofructose 6-phosphate + D-Ribose 5-phosphate <=> Iminoerythrose 4-phosphate + Sedoheptulose 7-phosphate (R06590, EC 2.2.1.1). Catalysed by transketolase: 112888851, 112888853, 112901413.
Cadaverine <=> 5-Aminopentanal. Cadaverine + H2O + Oxygen <=> 5-Aminopentanal + Ammonia + Hydrogen peroxide (R06740, EC 1.4.3.21). Catalysed by primary-amine oxidase: 112880789, 112882601, 112894036, 112899482, 112899852.
AMP <=> ADP. ADP + H2O <=> AMP + Orthophosphate (R00122, EC 3.6.1.5). Catalysed by apyrase: 112873171, 112897031; apyrase: 112874135, 112880023, 112902787, 112902788.
AMP <=> ADP. ATP + AMP <=> 2 ADP (R00127, EC 2.7.4.3). Catalysed by adenylate kinase: 112873588, 112885848, 112896173, 112896473, 112897653, 112900149, 112901977; adenylate kinase: 112879782.
AMP <=> IMP. AMP + H2O <=> IMP + Ammonia (R00181, EC 3.5.4.6). Catalysed by AMP deaminase: 112880314, 112885857.
IMP <=> 1-(5'-Phosphoribosyl)-5-formamido-4-imidazolecarboxamide. IMP + H2O <=> 1-(5'-Phosphoribosyl)-5-formamido-4-imidazolecarboxamide (R01127, EC 3.5.4.10). Catalysed by phosphoribosylaminoimidazolecarboxamide formyltransferase / IMP cyclohydrolase: 112879286, 112897838, 112900850.
IMP <=> Xanthosine 5'-phosphate. IMP + NAD+ + H2O <=> Xanthosine 5'-phosphate + NADH + H+ (R01130, EC 1.1.1.205). Catalysed by IMP dehydrogenase: 112874608, 112879658.
Xanthosine 5'-phosphate <=> Xanthine. Xanthosine 5'-phosphate + Diphosphate <=> Xanthine + 5-Phospho-alpha-D-ribose 1-diphosphate (R02142, EC 2.4.2.8). Catalysed by hypoxanthine phosphoribosyltransferase: 112885990.
Xanthosine 5'-phosphate <=> Xanthosine. Xanthosine 5'-phosphate + H2O <=> Xanthosine + Orthophosphate (R02719, EC 3.1.3.5). Catalysed by 5'/3'-nucleotidase: 112881583, 112895338.
L-Asparagine <=> L-Aspartate. L-Asparagine + H2O <=> L-Aspartate + Ammonia (R00485, EC 3.5.1.1). Catalysed by L-asparaginase / beta-aspartyl-peptidase: 112875911, 112877061, 112899408.
Sulfate <=> Adenylyl sulfate. ATP + Sulfate <=> Diphosphate + Adenylyl sulfate (R00529, EC 2.7.7.4). Catalysed by 3'-phosphoadenosine 5'-phosphosulfate synthase: 112875064, 112901645.
L-Asparagine <=> L-Aspartate. ATP + L-Aspartate + L-Glutamine + H2O <=> AMP + Diphosphate + L-Asparagine + L-Glutamate (R00578, EC 6.3.5.4). Catalysed by asparagine synthase (glutamine-hydrolysing): 112875677, 112890943.
N-Acetylornithine <=> L-Ornithine. N-Acetylornithine + H2O <=> Acetate + L-Ornithine (R00669, EC 3.5.1.14, 3.5.1.16). Catalysed by acetylornithine deacetylase: 112874062; aminoacylase: 112888652, 112897073.
(S)-Lactate <=> Pyruvate. (S)-Lactate + NAD+ <=> Pyruvate + NADH + H+ (R00703, EC 1.1.1.27). Catalysed by L-lactate dehydrogenase: 112873575, 112886447, 112898417.
Ethanol <=> Acetaldehyde. Ethanol + NADP+ <=> Acetaldehyde + NADPH + H+ (R00746, EC 1.1.1.2). Catalysed by alcohol dehydrogenase (NADP+): 112884122, 112884123, 112884612, 112887771, 112892997, 112892998, 112892999, 112895028.
Ethanol <=> Acetaldehyde. Ethanol + NAD+ <=> Acetaldehyde + NADH + H+ (R00754, EC 1.1.1.1). Catalysed by alcohol dehydrogenase: 112874686, 112875638, 112879681; S-(hydroxymethyl)glutathione dehydrogenase / alcohol dehydrogenase: 112872547, 112875997, 112876324, 112876512, 112877628, 112881769, 112883023, 112902894; alcohol dehydrogenase class-P: 112902248, 112902411.
5-Phosphoribosylamine <=> 5-Phospho-alpha-D-ribose 1-diphosphate. 5-Phosphoribosylamine + Diphosphate + L-Glutamate <=> L-Glutamine + 5-Phospho-alpha-D-ribose 1-diphosphate + H2O (R01072, EC 2.4.2.14). Catalysed by amidophosphoribosyltransferase: 112886223, 112893445.
L-Leucine <=> 4-Methyl-2-oxopentanoate. L-Leucine + 2-Oxoglutarate <=> 4-Methyl-2-oxopentanoate + L-Glutamate (R01090, EC 2.6.1.42). Catalysed by branched-chain amino acid aminotransferase: 112872594, 112874239, 112878162, 112901472.
Butanoyl-CoA <=> Crotonoyl-CoA. Butanoyl-CoA + FAD <=> FADH2 + Crotonoyl-CoA (R01175, EC 1.3.3.6, 1.3.8.7). Catalysed by acyl-CoA oxidase: 112884516, 112885127, 112889026, 112889449, 112889609, 112891780, 112902579; acyl-CoA dehydrogenase: 112881815.
L-Asparagine <=> 3-Cyano-L-alanine. L-Asparagine <=> 3-Cyano-L-alanine + H2O (R01267, EC 3.5.5.4, 4.2.1.65). Catalysed by beta-cyano-L-alanine hydratase/nitrilase: 112891912, 112891922.
alpha-D-Glucose <=> beta-D-Glucose (R01602, EC 5.1.3.3). Catalysed by aldose 1-epimerase: 112873949, 112874503, 112875775, 112899302, 112899592, 112899593, 112899594, 112899596, 112900417, 112900466.
beta-D-Glucose <=> beta-D-Glucose 6-phosphate. ATP + beta-D-Glucose <=> ADP + beta-D-Glucose 6-phosphate (R01600, EC 2.7.1.1). Catalysed by hexokinase: 112884127, 112887163, 112887914, 112892322, 112893194, 112893294, 112895612.
alpha-D-Glucose <=> alpha-D-Glucose 6-phosphate. ATP + alpha-D-Glucose <=> ADP + alpha-D-Glucose 6-phosphate (R01786, EC 2.7.1.1). Catalysed by hexokinase: 112884127, 112887163, 112887914, 112892322, 112893194, 112893294, 112895612.
(S)-3-Hydroxybutanoyl-CoA <=> Acetoacetyl-CoA. (S)-3-Hydroxybutanoyl-CoA + NAD+ <=> Acetoacetyl-CoA + NADH + H+ (R01975, EC 1.1.1.35). Catalysed by enoyl-CoA hydratase/3-hydroxyacyl-CoA dehydrogenase: 112874622, 112874630, 112886630, 112895946.
2-Hexaprenyl-3-methyl-5-hydroxy-6-methoxy-1,4-benzoquinone <=> Ubiquinone-6. 2-Hexaprenyl-3-methyl-5-hydroxy-6-methoxy-1,4-benzoquinone + S-Adenosyl-L-methionine <=> Ubiquinone-6 + S-Adenosyl-L-homocysteine (R02175, EC 2.1.1.64). Catalysed by polyprenyldihydroxybenzoate methyltransferase / 3-demethylubiquinol 3-O-methyltransferase: 112873851, 112891203.
N-Acetylornithine <=> N-Acetyl-L-glutamate 5-semialdehyde. N-Acetylornithine + 2-Oxoglutarate <=> N-Acetyl-L-glutamate 5-semialdehyde + L-Glutamate (R02283, EC 2.6.1.11). Catalysed by acetylornithine aminotransferase: 112886150.
Cinnamaldehyde <=> Cinnamoyl-CoA. Cinnamaldehyde + CoA + NADP+ <=> Cinnamoyl-CoA + NADPH + H+ (R02506, EC 1.2.1.44). Catalysed by cinnamoyl-CoA reductase: 112872776, 112874714, 112879317, 112890951, 112896402, 112896712, 112897181, 112897193, 112900472.
(+)-Neomenthol <=> (-)-Menthone. (+)-Neomenthol + NADP+ <=> (-)-Menthone + NADPH + H+ (R02548, EC 1.1.1.208). Catalysed by (+)-neomenthol dehydrogenase: 112881789, 112882189, 112898249, 112899149, 112899150, 112899151, 112899154, 112899776, 112902890.
Prunasin <=> Mandelonitrile. Prunasin + H2O <=> Mandelonitrile + D-Glucose (R02558, EC 3.2.1.21). Catalysed by beta-glucosidase: 112876379, 112876380, 112881730, 112881864, 112882133, 112882888, 112885024, 112886519, 112886691, 112888621, 112888873, 112892035, 112894491, 112895449, 112896982, 112899712, 112899713, 112899715, 112899718, 112903207; beta-glucosidase: 112875211, 112875325, 112876527, 112885827, 112887006, 112894570, 112894582, 112894843, 112902365; beta-glucosidase: 112877084, 112877658, 112880431, 112887486, 112899734, 112899735, 112899831, 112900007, 112900008.
Long-chain acyl-CoA <=> Long-chain fatty acid. Long-chain acyl-CoA + H2O <=> Long-chain fatty acid + CoA (R09450, EC 3.1.2.2). Catalysed by acyl-coenzyme A thioesterase 1/2/4: 112899284.
Long-chain acyl-CoA <=> Wax ester (R09474, EC 2.3.1.20). Catalysed by diacylglycerol/phytol O-acyltransferase: 112881477, 112893635.
Long-chain acyl-CoA <=> Long-chain alcohol. Long-chain acyl-CoA + 2 NADPH + 2 H+ <=> Long-chain alcohol + 2 NADP+ + CoA (R10104, EC 1.2.1.84). Catalysed by alcohol-forming fatty acyl-CoA reductase: 112873412, 112879548, 112895352, 112896202, 112897481, 112897536, 112897537.
Tropine <=> Tropinone. Tropine + NADP+ <=> Tropinone + NADPH + H+ (R02832, EC 1.1.1.206). Catalysed by tropinone reductase I: 112872390, 112877198, 112893512, 112901963, 112902683, 112902916, 112903004, 112903081, 112903195.
Prunasin <=> Amygdalin. Prunasin + D-Glucose <=> Amygdalin + H2O (R02985, EC 3.2.1.21). Catalysed by beta-glucosidase: 112876379, 112876380, 112881730, 112881864, 112882133, 112882888, 112885024, 112886519, 112886691, 112888621, 112888873, 112892035, 112894491, 112895449, 112896982, 112899712, 112899713, 112899715, 112899718, 112903207; beta-glucosidase: 112875211, 112875325, 112876527, 112885827, 112887006, 112894570, 112894582, 112894843, 112902365; beta-glucosidase: 112877084, 112877658, 112880431, 112887486, 112899734, 112899735, 112899831, 112900007, 112900008.
(S)-3-Hydroxybutanoyl-CoA <=> Crotonoyl-CoA. (S)-3-Hydroxybutanoyl-CoA <=> Crotonoyl-CoA + H2O (R03026, EC 4.2.1.17). Catalysed by enoyl-CoA hydratase: 112875413; enoyl-CoA hydratase/3-hydroxyacyl-CoA dehydrogenase: 112874622, 112874630, 112886630, 112895946.
(S)-2-Methylbutanoyl-CoA <=> 2-Methylbut-2-enoyl-CoA. (S)-2-Methylbutanoyl-CoA + Acceptor <=> 2-Methylbut-2-enoyl-CoA + Reduced acceptor (R03172, EC 1.3.8.7). Catalysed by acyl-CoA dehydrogenase: 112881815.
Links (S)-2-Methylbutanoyl-CoA and CoA. (S)-2-Methylbutanoyl-CoA + Enzyme N6-(dihydrolipoyl)lysine <=> CoA + [Dihydrolipoyllysine-residue (2-methylpropanoyl)transferase] S-(2-methylbutanoyl)dihydrolipoyllysine (R03174, EC 2.3.1.168). Catalysed by 2-oxoisovalerate dehydrogenase E2 component (dihydrolipoyl transacylase): 112894663.
Lathosterol <=> 5alpha-Cholest-8-en-3beta-ol (R03353, EC 5.3.3.5). Catalysed by cholestenol Delta-isomerase: 112893901, 112894636, 112895106.
(3Z)-Phytochromobilin <=> Biliverdin. (3Z)-Phytochromobilin + 2 Oxidized ferredoxin <=> Biliverdin + 2 Reduced ferredoxin (R03678, EC 1.3.7.4). Catalysed by phytochromobilin:ferredoxin oxidoreductase: 112893571.
5-Phosphoribosylamine <=> 5'-Phosphoribosylglycinamide. ATP + 5-Phosphoribosylamine + Glycine <=> ADP + Orthophosphate + 5'-Phosphoribosylglycinamide (R04144, EC 6.3.4.13). Catalysed by phosphoribosylamine---glycine ligase: 112884151, 112903041.
5'-Phosphoribosylglycinamide <=> 5'-Phosphoribosyl-N-formylglycinamide. 10-Formyltetrahydrofolate + 5'-Phosphoribosylglycinamide <=> Tetrahydrofolate + 5'-Phosphoribosyl-N-formylglycinamide (R04325, EC 2.1.2.2). Catalysed by phosphoribosylglycinamide formyltransferase: 112900225.
5'-Phosphoribosyl-N-formylglycinamide <=> 2-(Formamido)-N1-(5'-phosphoribosyl)acetamidine. ATP + 5'-Phosphoribosyl-N-formylglycinamide + L-Glutamine + H2O <=> ADP + Orthophosphate + 2-(Formamido)-N1-(5'-phosphoribosyl)acetamidine + L-Glutamate (R04463, EC 6.3.5.3). Catalysed by phosphoribosylformylglycinamidine synthase: 112873807, 112892173.
2-(Formamido)-N1-(5'-phosphoribosyl)acetamidine <=> Aminoimidazole ribotide. ATP + 2-(Formamido)-N1-(5'-phosphoribosyl)acetamidine <=> ADP + Orthophosphate + Aminoimidazole ribotide (R04208, EC 6.3.3.1). Catalysed by phosphoribosylformylglycinamidine cyclo-ligase: 112883968.
1-(5-Phospho-D-ribosyl)-5-amino-4-imidazolecarboxylate <=> Aminoimidazole ribotide. 1-(5-Phospho-D-ribosyl)-5-amino-4-imidazolecarboxylate <=> Aminoimidazole ribotide + CO2 (R04209, EC 4.1.1.21). Catalysed by phosphoribosylaminoimidazole carboxylase: 112894377.
1-(5-Phospho-D-ribosyl)-5-amino-4-imidazolecarboxylate <=> 1-(5'-Phosphoribosyl)-5-amino-4-(N-succinocarboxamide)-imidazole. ATP + 1-(5-Phospho-D-ribosyl)-5-amino-4-imidazolecarboxylate + L-Aspartate <=> ADP + Orthophosphate + 1-(5'-Phosphoribosyl)-5-amino-4-(N-succinocarboxamide)-imidazole (R04591, EC 6.3.2.6). Catalysed by phosphoribosylaminoimidazole-succinocarboxamide synthase: 112882102.
1-(5'-Phosphoribosyl)-5-amino-4-(N-succinocarboxamide)-imidazole <=> 1-(5'-Phosphoribosyl)-5-amino-4-imidazolecarboxamide. 1-(5'-Phosphoribosyl)-5-amino-4-(N-succinocarboxamide)-imidazole <=> Fumarate + 1-(5'-Phosphoribosyl)-5-amino-4-imidazolecarboxamide (R04559, EC 4.3.2.2). Catalysed by adenylosuccinate lyase: 112873845.
1-(5'-Phosphoribosyl)-5-amino-4-imidazolecarboxamide <=> 1-(5'-Phosphoribosyl)-5-formamido-4-imidazolecarboxamide. 10-Formyltetrahydrofolate + 1-(5'-Phosphoribosyl)-5-amino-4-imidazolecarboxamide <=> Tetrahydrofolate + 1-(5'-Phosphoribosyl)-5-formamido-4-imidazolecarboxamide (R04560, EC 2.1.2.3). Catalysed by phosphoribosylaminoimidazolecarboxamide formyltransferase / IMP cyclohydrolase: 112879286, 112897838, 112900850.
(2S,3S)-3-Hydroxy-2-methylbutanoyl-CoA <=> 2-Methylbut-2-enoyl-CoA. (2S,3S)-3-Hydroxy-2-methylbutanoyl-CoA <=> 2-Methylbut-2-enoyl-CoA + H2O (R04204, EC 4.2.1.17). Catalysed by enoyl-CoA hydratase: 112875413.
Divinyl chlorophyllide a <=> Chlorophyllide. Divinyl chlorophyllide a + NADPH + H+ <=> Chlorophyllide + NADP+ (R06272, EC 1.3.1.75). Catalysed by divinyl chlorophyllide a 8-vinyl-reductase: 112874535.
Chlorophyllide <=> Protochlorophyllide. Chlorophyllide + NADP+ <=> Protochlorophyllide + NADPH + H+ (R03845, EC 1.3.1.33). Catalysed by protochlorophyllide reductase: 112876459, 112899761.
Protochlorophyllide <=> Divinylprotochlorophyllide. Divinylprotochlorophyllide + NADPH + H+ <=> Protochlorophyllide + NADP+ (R06896, EC 1.3.1.75). Catalysed by divinyl chlorophyllide a 8-vinyl-reductase: 112874535.
Chlorophyllide <=> Chlorophyll a. Chlorophyll a + H2O <=> Chlorophyllide + Phytol (R05618, EC 3.1.1.14). Catalysed by chlorophyllase: 112873530, 112880278, 112896417.
Chlorophyll a <=> Pheophytin a. Chlorophyll a + 2 H+ <=> Pheophytin a + Magnesium cation (R08584, EC 4.99.1.10). Catalysed by magnesium dechelatase: 112881901, 112901722.
Chlorophyllide <=> Chlorophyll a. Chlorophyllide + Phytyl diphosphate <=> Chlorophyll a + Diphosphate (R06284, EC 2.5.1.62). Catalysed by chlorophyll/bacteriochlorophyll a synthase: 112893442.
Chlorophyllide <=> 7(1)-Hydroxychlorophyllide a. Chlorophyllide + Oxygen + NADPH + H+ <=> 7(1)-Hydroxychlorophyllide a + H2O + NADP+ (R08203, EC 1.14.13.122). Catalysed by chlorophyllide a oxygenase: 112893075.
7(1)-Hydroxychlorophyllide a <=> Chlorophyllide b. 7(1)-Hydroxychlorophyllide a + Oxygen + NADPH + H+ <=> Chlorophyllide b + 2 H2O + NADP+ (R08204, EC 1.14.13.122). Catalysed by chlorophyllide a oxygenase: 112893075.
Chlorophyllide b <=> Chlorophyll b. Chlorophyllide b + Phytyl diphosphate <=> Chlorophyll b + Diphosphate (R09067, EC 2.5.1.62). Catalysed by chlorophyll/bacteriochlorophyll a synthase: 112893442.
Chlorophyll b <=> 7(1)-Hydroxychlorophyll a. 7(1)-Hydroxychlorophyll a + NAD+ <=> Chlorophyll b + NADH + H+ (R09069, EC 1.1.1.294). Catalysed by chlorophyll(ide) b reductase: 112877491, 112895443.
7(1)-Hydroxychlorophyll a <=> Chlorophyll a. 7(1)-Hydroxychlorophyll a + 2 Reduced ferredoxin + 2 H+ <=> Chlorophyll a + 2 Oxidized ferredoxin + H2O (R09071, EC 1.17.7.2). Catalysed by 7-hydroxymethyl chlorophyll a reductase: 112896687.
Chlorophyll b <=> 7(1)-Hydroxychlorophyll a. 7(1)-Hydroxychlorophyll a + NADP+ <=> Chlorophyll b + NADPH + H+ (R09070, EC 1.1.1.294). Catalysed by chlorophyll(ide) b reductase: 112877491, 112895443.
Chlorophyllide b <=> Chlorophyll b. Chlorophyll b + H2O <=> Chlorophyllide b + Phytol (R09068, EC 3.1.1.14). Catalysed by chlorophyllase: 112873530, 112880278, 112896417.
7(1)-Hydroxychlorophyllide a <=> Chlorophyllide b. 7(1)-Hydroxychlorophyllide a + NAD+ <=> Chlorophyllide b + NADH + H+ (R08914, EC 1.1.1.294). Catalysed by chlorophyll(ide) b reductase: 112877491, 112895443.
7(1)-Hydroxychlorophyllide a <=> Chlorophyllide b. 7(1)-Hydroxychlorophyllide a + NADP+ <=> Chlorophyllide b + NADPH + H+ (R08915, EC 1.1.1.294). Catalysed by chlorophyll(ide) b reductase: 112877491, 112895443.
Chlorophyllide <=> Pheophorbide a. Chlorophyllide + 2 H+ <=> Pheophorbide a + Magnesium cation (R09033, EC 4.99.1.10). Catalysed by magnesium dechelatase: 112881901, 112901722.
Pheophorbide a <=> Red chlorophyll catabolite. Pheophorbide a + 2 Reduced ferredoxin + 2 H+ + Oxygen <=> Red chlorophyll catabolite + 2 Oxidized ferredoxin (R08921, EC 1.14.15.17). Catalysed by pheophorbide a oxygenase: 112874891.
Bacteriochlorophyllide a <=> Geranylgeranyl bacteriochlorophyllide a. Geranylgeranyl diphosphate + Bacteriochlorophyllide a <=> Geranylgeranyl bacteriochlorophyllide a + Diphosphate (R11514, EC 2.5.1.133). Catalysed by chlorophyll/bacteriochlorophyll a synthase: 112893442.
Divinyl chlorophyllide a <=> Divinylprotochlorophyllide. Divinyl chlorophyllide a + NADP+ <=> Divinylprotochlorophyllide + NADPH + H+ (R06286, EC 1.3.1.33). Catalysed by protochlorophyllide reductase: 112876459, 112899761.
(-)-Epiafzelechin <=> Pelargonidin. (-)-Epiafzelechin + 2 NADP+ <=> Pelargonidin + 2 NADPH + H+ (R06541, EC 1.3.1.77). Catalysed by anthocyanidin reductase: 112899176, 112899177, 112899179.
(-)-Epicatechin <=> Cyanidin. (-)-Epicatechin + 2 NADP+ <=> Cyanidin + 2 NADPH + H+ (R06542, EC 1.3.1.77). Catalysed by anthocyanidin reductase: 112899176, 112899177, 112899179.
Cyanidin <=> Leucocyanidin. Cyanidin + Succinate + CO2 + 2 H2O <=> Leucocyanidin + 2-Oxoglutarate + Oxygen + H+ (R05036, EC 1.14.20.4). Catalysed by anthocyanidin synthase: 112888327.
Leucocyanidin <=> Taxifolin. Leucocyanidin + NADP+ <=> Taxifolin + NADPH + H+ (R03636, EC 1.1.1.219). Catalysed by bifunctional dihydroflavonol 4-reductase/flavanone 4-reductase: 112892049.
Leucocyanidin <=> Taxifolin. Leucocyanidin + 2-Oxoglutarate + Oxygen <=> Taxifolin + Succinate + CO2 + H2O (R05723, EC 1.14.20.4). Catalysed by anthocyanidin synthase: 112888327.
Cyanidin <=> Cyanidin 3-O-glucoside. Cyanidin + UDP-glucose <=> Cyanidin 3-O-glucoside + UDP (R06535, EC 2.4.1.115). Catalysed by anthocyanidin 3-O-glucosyltransferase: 112889920.
(-)-Epigallocatechin <=> Delphinidin. (-)-Epigallocatechin + 2 NADP+ <=> Delphinidin + 2 NADPH + H+ (R06543, EC 1.3.1.77). Catalysed by anthocyanidin reductase: 112899176, 112899177, 112899179.
Delphinidin <=> Leucodelphinidin. Delphinidin + Succinate + CO2 + 2 H2O <=> Leucodelphinidin + 2-Oxoglutarate + Oxygen + H+ (R05037, EC 1.14.20.4). Catalysed by anthocyanidin synthase: 112888327.
Leucodelphinidin <=> Dihydromyricetin. Leucodelphinidin + NADP+ <=> Dihydromyricetin + NADPH + H+ (R05038, EC 1.1.1.219). Catalysed by bifunctional dihydroflavonol 4-reductase/flavanone 4-reductase: 112892049.
Delphinidin <=> Delphinidin 3-O-glucoside. Delphinidin + UDP-glucose <=> Delphinidin 3-O-glucoside + UDP (R06536, EC 2.4.1.115). Catalysed by anthocyanidin 3-O-glucosyltransferase: 112889920.
Lathosterol <=> 7-Dehydrocholesterol. Lathosterol + 2 Ferrocytochrome b5 + Oxygen + 2 H+ <=> 7-Dehydrocholesterol + 2 Ferricytochrome b5 + 2 H2O (R07215, EC 1.14.19.20). Catalysed by Delta7-sterol 5-desaturase: 112893472.
1,7-Dimethylxanthine <=> 1,7-Dimethyluric acid. 1,7-Dimethylxanthine + Oxygen + H2O <=> 1,7-Dimethyluric acid + Hydrogen peroxide (R07977, EC 1.17.3.2). Catalysed by xanthine dehydrogenase/oxidase: 112874507.
Primary fluorescent chlorophyll catabolite <=> Red chlorophyll catabolite. Primary fluorescent chlorophyll catabolite + 2 Oxidized ferredoxin <=> Red chlorophyll catabolite + 2 Reduced ferredoxin + 2 H+ (R09032, EC 1.3.7.12). Catalysed by red chlorophyll catabolite reductase: 112873608, 112878352.
Long-chain aldehyde <=> Alkane. Long-chain aldehyde <=> Alkane + CO (R09466, EC 4.1.99.5). Catalysed by aldehyde decarbonylase: 112874964, 112875267, 112882648, 112899988.
(2E,6E)-Farnesol <=> trans,trans-Farnesyl phosphate. (2E,6E)-Farnesol + CTP <=> trans,trans-Farnesyl phosphate + CDP (R09849, EC 2.7.1.216). Catalysed by farnesol kinase: 112878635, 112886295, 112893785, 112902701.
(+)-Secoisolariciresinol <=> (-)-Lariciresinol. (+)-Secoisolariciresinol + NADP+ <=> (-)-Lariciresinol + NADPH + H+ (R10228, EC 1.23.1.4). Catalysed by pinoresinol/lariciresinol reductase: 112888068.
(-)-Lariciresinol <=> (-)-Pinoresinol. (-)-Lariciresinol + NADP+ <=> (-)-Pinoresinol + NADPH + H+ (R10227, EC 1.23.1.3). Catalysed by pinoresinol/lariciresinol reductase: 112888068.
(2E,6E)-Farnesol <=> 2-trans,6-trans-Farnesal. (2E,6E)-Farnesol + NAD+ <=> 2-trans,6-trans-Farnesal + NADH + H+ (R10412, EC 1.1.1.354). Catalysed by NAD+-dependent farnesol dehydrogenase: 112874069, 112878075.
Very-long-chain (3R)-3-hydroxyacyl-CoA <=> Very-long-chain 3-oxoacyl-CoA. Very-long-chain (3R)-3-hydroxyacyl-CoA + NADP+ <=> Very-long-chain 3-oxoacyl-CoA + NADPH + H+ (R10826, EC 1.1.1.330). Catalysed by 17beta-estradiol 17-dehydrogenase / very-long-chain 3-oxoacyl-CoA reductase: 112879077, 112890125, 112890294, 112898972, 112900751, 112900752.
Very-long-chain (3R)-3-hydroxyacyl-CoA <=> Very-long-chain trans-2,3-dehydroacyl-CoA. Very-long-chain (3R)-3-hydroxyacyl-CoA <=> Very-long-chain trans-2,3-dehydroacyl-CoA + H2O (R10827, EC 4.2.1.134). Catalysed by very-long-chain (3R)-3-hydroxyacyl-CoA dehydratase: 112885929, 112893032, 112894083.
Very-long-chain trans-2,3-dehydroacyl-CoA <=> Very-long-chain acyl-CoA. Very-long-chain acyl-CoA + NADP+ <=> Very-long-chain trans-2,3-dehydroacyl-CoA + NADPH + H+ (R10828, EC 1.3.1.93). Catalysed by very-long-chain enoyl-CoA reductase: 112895985.
Bacteriochlorophyll a <=> Geranylgeranyl bacteriochlorophyllide a. Bacteriochlorophyll a + 3 NADP+ <=> Geranylgeranyl bacteriochlorophyllide a + 3 NADPH + 3 H+ (R11226, EC 1.3.1.111). Catalysed by geranylgeranyl diphosphate/geranylgeranyl-bacteriochlorophyllide a reductase: 112892306, 112902015.
Dihydro-4-coumaroyl-CoA <=> Phloretin. Dihydro-4-coumaroyl-CoA + 3 Malonyl-CoA <=> Phloretin + 4 CoA + 3 CO2 (R12117, EC 2.3.1.74). Catalysed by chalcone synthase: 112902744.
9-Hydroxy-12-oxo-10(E),15(Z)-octadecadienoic acid <=> 9-Hydroxy-12-oxo-15(Z)-octadecenoic acid. 9-Hydroxy-12-oxo-10(E),15(Z)-octadecadienoic acid + NADPH + H+ <=> 9-Hydroxy-12-oxo-15(Z)-octadecenoic acid + NADP+ (R12141, EC 1.3.1.-). Catalysed by chloroplastic oxoene reductase: 112882212, 112883353, 112899300, 112900934, 112901316.
Links (11R)-Carlactonoic acid and (11R)-Methyl carlactonoate. (11R)-Carlactonoic acid + S-Adenosyl-L-methionine <=> (11R)-Methyl carlactonoate + S-Adenosyl-L-homocysteine (R13561, EC 2.1.1.-). Catalysed by carlactonoate methyltransferase: 112894482.
Links (11R)-Methyl carlactonoate and (11R)-Hydroxymethyl carlactonoate. (11R)-Methyl carlactonoate + 2-Oxoglutarate + Oxygen <=> (11R)-Hydroxymethyl carlactonoate + Succinate + CO2 (R13562, EC 1.14.11.-). Catalysed by methylcarlactonoate oxidoreductase: 112894418.
UDP-glucose <=> D-Glucose 1-phosphate. UDP-glucose + H2O <=> UMP + D-Glucose 1-phosphate (R00287, EC 3.6.1.9). Catalysed by ectonucleotide pyrophosphatase/phosphodiesterase family member 1/3: 112893368.
UDP-glucose <=> D-Glucose 1-phosphate. UTP + D-Glucose 1-phosphate <=> Diphosphate + UDP-glucose (R00289, EC 2.7.7.64, 2.7.7.9). Catalysed by UTP--glucose-1-phosphate uridylyltransferase: 112879062, 112882698; UDP-sugar pyrophosphorylase: 112888690.
UDP-glucose <=> Amylose. UDP-glucose + Amylose <=> UDP + Amylose (R00292, EC 2.4.1.242). Catalysed by granule-bound starch synthase: 112880725, 112889565.
D-Fructose <=> D-Fructose 6-phosphate. ATP + D-Fructose <=> ADP + D-Fructose 6-phosphate (R00760, EC 2.7.1.1, 2.7.1.4). Catalysed by hexokinase: 112884127, 112887163, 112887914, 112892322, 112893194, 112893294, 112895612; fructokinase: 112890915, 112895132, 112897721.
UDP-glucose <=> Sucrose 6'-phosphate. UDP-glucose + D-Fructose 6-phosphate <=> UDP + Sucrose 6'-phosphate (R00766, EC 2.4.1.14). Catalysed by sucrose-phosphate synthase: 112873537, 112889701, 112893063, 112896580, 112902630.
Sucrose 6'-phosphate <=> Sucrose. Sucrose 6'-phosphate + H2O <=> Sucrose + Orthophosphate (R00805, EC 3.1.3.24). Catalysed by sucrose-6-phosphatase: 112886207, 112886848, 112894014.
Sucrose <=> D-Fructose. Sucrose + H2O <=> D-Fructose + D-Glucose (R00801, EC 3.2.1.20, 3.2.1.26). Catalysed by alpha-glucosidase: 112889428; beta-fructofuranosidase: 112877233, 112891868, 112898763, 112899854, 112899865, 112899996, 112900447, 112900457.
Sucrose <=> UDP-glucose. UDP-glucose + D-Fructose <=> UDP + Sucrose (R00806, EC 2.4.1.13). Catalysed by sucrose synthase: 112874627, 112875082, 112879014, 112888915, 112888930.
UDP-glucose <=> alpha,alpha'-Trehalose 6-phosphate. UDP-glucose + alpha-D-Glucose 6-phosphate <=> UDP + alpha,alpha'-Trehalose 6-phosphate (R02737, EC 2.4.1.15). Catalysed by trehalose 6-phosphate synthase/phosphatase: 112874117, 112879926, 112880212, 112881717, 112883831, 112884705, 112884894, 112892332, 112893607, 112896405, 112898037.
alpha,alpha'-Trehalose 6-phosphate <=> alpha,alpha-Trehalose. alpha,alpha'-Trehalose 6-phosphate + H2O <=> alpha,alpha-Trehalose + Orthophosphate (R02778, EC 3.1.3.12). Catalysed by trehalose 6-phosphate phosphatase: 112874614, 112875771, 112877407, 112879878, 112881325, 112881473, 112882595, 112889738, 112892658, 112897826; trehalose 6-phosphate synthase/phosphatase: 112874117, 112879926, 112880212, 112881717, 112883831, 112884705, 112884894, 112892332, 112893607, 112896405, 112898037.
Links UDP-glucose and UDP-6-sulfoquinovose. UDP-glucose + Sulfite <=> UDP-6-sulfoquinovose + H2O (R05775, EC 3.13.1.1). Catalysed by UDP-sulfoquinovose synthase: 112885980.
(S)-3-Methyl-2-oxopentanoic acid + Enzyme N6-(lipoyl)lysine <=> [Dihydrolipoyllysine-residue (2-methylpropanoyl)transferase] S-(2-methylbutanoyl)dihydrolipoyllysine + CO2 (R04225, EC 1.2.4.4). Catalysed by 2-oxoisovalerate dehydrogenase E1 component subunit alpha: 112884813; 2-oxoisovalerate dehydrogenase E1 component subunit beta: 112880675.
Prephytoene diphosphate <=> all-trans-Phytoene + Diphosphate (R07270, EC 2.5.1.32). Catalysed by 15-cis-phytoene synthase: 112880385, 112884995, 112889396.
Episterol + 2 Ferrocytochrome b5 + Oxygen + 2 H+ <=> 5,7,24(28)-Ergostatrienol + 2 Ferricytochrome b5 + 2 H2O (R07505). Catalysed by Delta7-sterol 5-desaturase: 112893472.
Enzyme N6-(dihydrolipoyl)lysine + NAD+ <=> Enzyme N6-(lipoyl)lysine + NADH + H+ (R07618, EC 1.8.1.4). Catalysed by dihydrolipoyl dehydrogenase: 112885869, 112886312, 112894117, 112895328.

[Other genes on the map]
112877329: pyruvate, phosphate dikinase 2-like isoform X1 [K01006; EC 2.7.9.1]
112884673: pyruvate, phosphate dikinase 2 [K01006; EC 2.7.9.1]
112877292: pyruvate decarboxylase 2 [K01568; EC 4.1.1.1]
112882735: pyruvate decarboxylase 3 [K01568; EC 4.1.1.1]
112886922: pyruvate decarboxylase 1 [K01568; EC 4.1.1.1]
112893565: pyruvate decarboxylase 1-like [K01568; EC 4.1.1.1]
112872830: N-carbamoylputrescine amidase [K12251; EC 3.5.1.53]
112881481: cytochrome P450 734A5-like [K15639; EC 1.14.-.-]
112889655: cytochrome P450 734A4-like [K15639; EC 1.14.-.-]
112891942: cytochrome P450 734A6 isoform X1 [K15639; EC 1.14.-.-]
112902131: cytochrome P450 734A2-like [K15639; EC 1.14.-.-]
112889847: cytochrome P450 711A1-like [K20771; EC 1.14.-.-]
112892121: cytochrome P450 711A1-like [K20771; EC 1.14.-.-]
112894722: cytochrome P450 711A1-like [K20771; EC 1.14.-.-]
112894838: cytochrome P450 711A1-like [K20771; EC 1.14.-.-]
112872898: gamma-glutamyl peptidase 3-like [K22314; EC 3.4.19.16]
112877917: gamma-glutamyl peptidase 5-like [K22314; EC 3.4.19.16]
112881086: gamma-glutamyl peptidase 3-like [K22314; EC 3.4.19.16]
112902340: gamma-glutamyl peptidase 3-like [K22314; EC 3.4.19.16]

[Modules complete in this genome]
Lysine biosynthesis, DAP aminotransferase pathway, aspartate => lysine (M00527)
Tocopherol/tocotorienol biosynthesis, homogentisate + phytyl/geranylgeranyl-PP => tocopherol/tocotorienol (M00112)
Jasmonic acid biosynthesis (M00113)
Valine/isoleucine biosynthesis, pyruvate => valine / 2-oxobutanoate => isoleucine (M00019)
Cysteine biosynthesis, serine => cysteine (M00021)
Shikimate pathway, phosphoenolpyruvate + erythrose-4P => chorismate (M00022)
Tryptophan biosynthesis, chorismate => tryptophan (M00023)
Riboflavin biosynthesis, plants and bacteria, GTP => riboflavin/FMN/FAD (M00125)
Ethylene biosynthesis, methionine => ethylene (M00368)
C10-C20 isoprenoid biosynthesis, bacteria (M00364)
C10-C20 isoprenoid biosynthesis, plants (M00366)
Tyrosine biosynthesis, chorismate => arogenate => tyrosine (M00040)
Flavanone biosynthesis, phenylalanine => naringenin (M00137)
Flavonoid biosynthesis, naringenin => pelargonidin (M00138)
Monolignol biosynthesis, phenylalanine/tyrosine => monolignol (M00039)
Glyoxylate cycle (M00012)
Abscisic acid biosynthesis, plants, 9'-cis-neoxanthin/9-cis-violaxanthin => abscisic acid (M00372)
Ascorbate biosynthesis, plants, fructose-6P => ascorbate (M00114)
Cyanogenic glycoside biosynthesis, tyrosine => dhurrin (M00369)
Threonine biosynthesis, aspartate => homoserine => threonine (M00018)
Heme biosynthesis, plants and bacteria, glutamate => heme (M00121)
C5 isoprenoid biosynthesis, mevalonate pathway (M00095)
C5 isoprenoid biosynthesis, non-mevalonate pathway (M00096)
Lycopene biosynthesis, geranylgeranyl-PP => lycopene (M00097)
Photorespiration (M00532)
Leucine biosynthesis, 2-oxoisovalerate => 2-oxoisocaproate (M00432)
Phenylalanine biosynthesis, chorismate => arogenate => phenylalanine (M00910)
Gibberellin A12 biosynthesis, plants, GAPP => GA12 (M00927)
Phytosterol biosynthesis, squalene 2,3-epoxide => campesterol/sitosterol (M00917)
Phylloquinone biosynthesis, chorismate (+ phytyl-PP) => phylloquinol (M00932)
Plastoquinone biosynthesis, homogentisate + solanesyl-PP => plastoquinol (M00933)
Mugineic acid biosynthesis, methionine => 3-epihydroxymugineic acid (M00953)
Melatonin biosynthesis, plants, tryptophan => serotonin => melatonin (M00936)
Gibberellin A4/A1 biosynthesis, plants, GA12/GA53 => GA4/GA1 (M00928)
Lutein biosynthesis, plants, lycopene => lutein (M01040)
Xanthophyll cycle (M01046)
Zeaxanthin biosynthesis, lycopene => beta-carotene => zeaxanthin (M01045)
